One subsystem of Lactobacillus plantarum strain LZ227 (Tjmoutinho/Lactobacillus), a genome-scale metabolic model of Lactiplantibacillus plantarum: 14 reactions and 20 genes.
The model file names no subsystems; reactions are grouped by the subsystem or pathway that their identifiers have in BiGG, VMH, KEGG or MetaCyc, so a group may be only a fragment of its pathway.

- H2O + NADP + 4-Oxobutanoate -> NADPH + Succinate + 2 H+ in the cytosol. Succinate-semialdehyde:NADP+ oxidoreductase (EC 1.2.1.16, 1.2.1.79), encoded by 1590_._266_._peg_._2858.
- H2O + N-Acetyl-L-aspartate <-> Acetate + L-Aspartate in the cytosol. N-Acetyl-L-aspartate amidohydrolase (EC 3.5.1.15), encoded by 1590_._266_._peg_._179.
- H2O + ATP + L-Aspartate + L-Glutamine -> PPi + AMP + L-Glutamate + 2 H+ + L-Asparagine in the cytosol. L-aspartate:L-glutamine amido-ligase (AMP-forming) (EC 6.3.5.4), encoded by 1590_._266_._peg_._1621 or 1590_._266_._peg_._2865.
- ATP + NH3 + L-Glutamate -> ADP + Phosphate + L-Glutamine + H+ in the cytosol. L-Glutamate:ammonia ligase (ADP-forming) (EC 6.3.1.2), encoded by 1590_._266_._peg_._1168.
- H2O + NADP + L-Glutamate <-> NADPH + NH3 + 2-Oxoglutarate + H+ in the cytosol. L-Glutamate:NADP+ oxidoreductase (deaminating) (EC 1.4.1.3, 1.4.1.4), encoded by 1590_._266_._peg_._1456.
- 2-Oxoglutarate + L-Aspartate <-> L-Glutamate + Oxaloacetate in the cytosol. L-Aspartate:2-oxoglutarate aminotransferase (EC 2.6.1.1), encoded by 1590_._266_._peg_._1021 or 1590_._266_._peg_._113 or 1590_._266_._peg_._114 or 1590_._266_._peg_._1292 or 1590_._266_._peg_._1294 or 1590_._266_._peg_._1391 or 1590_._266_._peg_._1745.
- L-Glutamate + H+ -> CO2 + GABA in the cytosol. L-glutamate 1-carboxy-lyase (4-aminobutanoate-forming) (EC 4.1.1.15), encoded by 1590_._266_._peg_._2630.
- H2O + L-Asparagine -> NH3 + L-Aspartate in the cytosol. L-Asparagine amidohydrolase (EC 3.5.1.1, 3.5.1.38), encoded by 1590_._266_._peg_._68.
- ATP + NH3 + L-Aspartate -> PPi + AMP + 2 H+ + L-Asparagine in the cytosol. L-Aspartate:ammonia ligase (AMP-forming) (EC 6.3.1.1, 6.3.5.4), encoded by 1590_._266_._peg_._1648.
- ATP + L-Aspartate + Citrulline <-> PPi + AMP + 2 H+ + L-Argininosuccinate in the cytosol. L-Citrulline:L-aspartate ligase (AMP-forming) (EC 6.3.4.5), encoded by 1590_._266_._peg_._1832.
- L-Argininosuccinate <-> L-Arginine + Fumarate in the cytosol. 2-(Nomega-L-arginino)succinate arginine-lyase (fumarate-forming) (EC 4.3.2.1), encoded by 1590_._266_._peg_._1831.
- L-Aspartate <-> NH3 + Fumarate in the cytosol. L-Aspartate ammonia-lyase (EC 3.5.1.38, 4.3.1.1), encoded by 1590_._266_._peg_._3109.
- H2O + NAD + 4-Oxobutanoate -> NADH + Succinate + 2 H+ in the cytosol. Succinate-semialdehyde:NAD+ oxidoreductase (EC 1.2.1.16, 1.2.1.24), encoded by 1590_._266_._peg_._2858.
- H2O + 2 ATP + CO2 + NH3 <-> 2 ADP + Phosphate + 3 H+ + Carbamoylphosphate in the cytosol. Carbon-dioxide:ammonia ligase (ADP-forming,carbamate-phosphorylating) (EC 6.3.4.16, 6.3.4.16-), encoded by 1590_._266_._peg_._2025.

Subsystem: Alanine, aspartate and glutamate metabolism